bin35.mdl (vicru93/Community-scale-metabolic-modelling-in-AD), a genome-scale metabolic model of an organism or community that the file does not name: subsystems with one or two reactions
The model file names no subsystems; reactions are grouped by the subsystem or pathway that their identifiers have in BiGG, VMH, KEGG or MetaCyc, so a group may be only a fragment of its pathway.

- H2O + gly-asp-L <=> Glycine + L-Aspartate in the cytosol. aminopeptidase (EC 3.4.13.18), encoded by (bin35.fa_assembly.RAST.CDS.143_mRNA and bin35.fa_assembly.RAST.CDS.143) or (bin35.fa_assembly.RAST.CDS.1525_mRNA and bin35.fa_assembly.RAST.CDS.1525).
- H2O + gly-glu-L <=> L-Glutamate + Glycine in the cytosol. methionyl aminopeptidase, encoded by (bin35.fa_assembly.RAST.CDS.143_mRNA and bin35.fa_assembly.RAST.CDS.143) or (bin35.fa_assembly.RAST.CDS.1525_mRNA and bin35.fa_assembly.RAST.CDS.1525).
Subsystem: Amino Acid Metabolism

- H2O + PPi => 2 Phosphate + H+ in the cytosol. diphosphate phosphohydrolase (EC 3.6.1.1), encoded by bin35.fa_assembly.RAST.CDS.1668 and bin35.fa_assembly.RAST.CDS.1668_mRNA.
Subsystem: (aminomethyl)phosphonate degradation

- D-Arabinose <=> D-Ribulose in the cytosol. D-arabinose aldose-ketose-isomerase (EC 5.3.1.3), encoded by bin35.fa_assembly.RAST.CDS.2210 and bin35.fa_assembly.RAST.CDS.671.
Subsystem: D-arabinose degradation II

- ATP + Acetate <=> ADP + Acetylphosphate in the cytosol. ATP:acetate phosphotransferase (EC 2.7.2.15, 2.7.2.1), encoded by bin35.fa_assembly.RAST.CDS.258_mRNA and bin35.fa_assembly.RAST.CDS.258.
- Phosphate + Acetyl-CoA => CoA + Acetylphosphate in the cytosol. acetyl-CoA:phosphate acetyltransferase (EC 2.3.1.8), no gene assigned.
Subsystem: Taurine and hypotaurine metabolism

- NAD + CoA + Acetaldehyde <=> NADH + Acetyl-CoA + H+ in the cytosol. acetaldehyde:NAD+ oxidoreductase (CoA-acetylating) (EC 1.2.1.10), encoded by bin35.fa_assembly.RAST.CDS.1884 or (bin35.fa_assembly.RAST.CDS.412_mRNA and bin35.fa_assembly.RAST.CDS.412).
- 2-Oxoglutarate + L-Phenylalanine <=> L-Glutamate + Phenylpyruvate in the cytosol. L-Phenylalanine:2-oxoglutarate aminotransferase (EC 2.6.1.57, 2.6.1.5, 2.6.1.9, 2.6.1.1, 2.6.1.58), encoded by (bin35.fa_assembly.RAST.CDS.940_mRNA and bin35.fa_assembly.RAST.CDS.940) or (bin35.fa_assembly.RAST.CDS.1224_mRNA and bin35.fa_assembly.RAST.CDS.1224).
Subsystem: Phenylalanine metabolism

- 2 Acetyl-CoA <=> CoA + Acetoacetyl-CoA in the cytosol. Acetyl-CoA:acetyl-CoA C-acetyltransferase (EC 2.3.1.9), encoded by bin35.fa_assembly.RAST.CDS.2405 or bin35.fa_assembly.RAST.CDS.2405.
- Crotonyl-CoA + FADH2 => FAD + H+ + Butyryl-CoA in the cytosol. Butanoyl-CoA:oxygen 2-oxidoreductase (EC 1.3.3.6, 1.3.99.2, 1.3.99.-, 1.3.99.3, 1.3.8.1), encoded by bin35.fa_assembly.RAST.CDS.206_mRNA and bin35.fa_assembly.RAST.CDS.206.
Subsystem: Fatty Acid Degradation

- H2O + ATP + Selenomethionine => Phosphate + PPi + H+ + Se-Adenosylselenomethionine in the cytosol. ATP:L-selenomethione S-adenosyltransferase (EC 2.5.1.6), encoded by bin35.fa_assembly.RAST.CDS.1020_mRNA and bin35.fa_assembly.RAST.CDS.2350 and bin35.fa_assembly.RAST.CDS.1020 and bin35.fa_assembly.RAST.CDS.2350_mRNA.
Subsystem: Selenoamino acid metabolism

- NH3 [extracellular space] <=> NH3 [cytosol]. Ammonia transport via diffusion, encoded by bin35.fa_assembly.RAST.CDS.426_mRNA and bin35.fa_assembly.RAST.CDS.426.
- H2O [extracellular space] <=> H2O [cytosol]. H2Ot5, no gene assigned.
Subsystem: Transport, Nuclear

- Pyruvate + L-Aspartate4-semialdehyde => 2 H2O + H+ + Dihydrodipicolinate in the cytosol. L-Aspartate-4-semialdehyde hydro-lyase (adding pyruvate and cyclizing) (EC 4.2.1.52), encoded by bin35.fa_assembly.RAST.CDS.2321 and bin35.fa_assembly.RAST.CDS.2321_mRNA.
Subsystem: L-lysine biosynthesis I

- Isopentenyldiphosphate + all-trans-Hexaprenyl diphosphate => PPi + H+ + all-trans-Heptaprenyl diphosphate in the cytosol. trans-hexaprenyltranstransferase (EC 2.5.1.30, 2.5.1.-), encoded by bin35.fa_assembly.RAST.CDS.336 and bin35.fa_assembly.RAST.CDS.336_mRNA.
Subsystem: Teichoic acid biosynthesis

- ATP + NH3 + Undecaprenyl-diphospho-N-acetylmuramoyl-(N-acetylglucosamine)-L-alanyl-D-glutamyl-L-lysyl-D-alanyl-D-alanine => ADP + Phosphate + H+ + Undecaprenyl-diphospho-N-acetylmuramoyl-(N-acetylglucosamine)-L-alanyl-D-glutaminyl-L-lysyl-D-alanyl-D-alanine in the cytosol. Undecaprenyl-diphospho-N-acetylmuramoyl-(N-acetylglucosamine)- (EC 6.3.1.2), encoded by bin35.fa_assembly.RAST.CDS.2424 and bin35.fa_assembly.RAST.CDS.2424_mRNA.
Subsystem: Peptidoglycan Metabolism

- H+ + dATP + GMP <=> GDP + dADP in the cytosol. guanylate kinase (GMP:dATP), encoded by bin35.fa_assembly.RAST.CDS.1936_mRNA and bin35.fa_assembly.RAST.CDS.1936.
Subsystem: Purine and Pyrimidine Biosynthesis

- ATP + Lipoate => PPi + Lipoyl-AMP in the cytosol. ATP:lipoate adenylyltransferase (EC 2.7.7.63), encoded by bin35.fa_assembly.RAST.CDS.277 and bin35.fa_assembly.RAST.CDS.277_mRNA.
- ATP + (R)-Lipoic acid => PPi + Lipoyl-AMP in the cytosol. ATP:lipoate adenylyltransferase (EC 2.7.7.63), encoded by bin35.fa_assembly.RAST.CDS.277 and bin35.fa_assembly.RAST.CDS.277_mRNA.
Subsystem: Lipoic acid metabolism

- H2O + two linked disacharide pentapeptide and tetrapeptide murein units (uncrosslinked, middle of chain) <=> D-Alanine + two linked disacharide tetrapeptide murein units (uncrosslinked, middle of chain) in the cytosol. murein D,D-carboxypeptidase (murein5p4p) (periplasm) (EC 3.4.16.4), encoded by bin35.fa_assembly.RAST.CDS.304_mRNA and bin35.fa_assembly.RAST.CDS.1940 and bin35.fa_assembly.RAST.CDS.2031_mRNA and bin35.fa_assembly.RAST.CDS.2031 and bin35.fa_assembly.RAST.CDS.1940_mRNA and bin35.fa_assembly.RAST.CDS.299_mRNA and bin35.fa_assembly.RAST.CDS.304 and bin35.fa_assembly.RAST.CDS.299 and bin35.fa_assembly.RAST.CDS.880_mRNA and bin35.fa_assembly.RAST.CDS.880.
- H2O + two disacharide linked murein units, pentapeptide crosslinked tetrapeptide (A2pm->D-ala) (middle of chain) <=> D-Alanine + two disacharide linked murein units, tetrapeptide corsslinked tetrapeptide (A2pm->D-ala) (middle of chain) in the cytosol. murein D,D-carboxypeptidase (murein5px4p) (periplasm) (EC 3.4.16.4), encoded by bin35.fa_assembly.RAST.CDS.304_mRNA and bin35.fa_assembly.RAST.CDS.1940 and bin35.fa_assembly.RAST.CDS.2031_mRNA and bin35.fa_assembly.RAST.CDS.2031 and bin35.fa_assembly.RAST.CDS.1940_mRNA and bin35.fa_assembly.RAST.CDS.299_mRNA and bin35.fa_assembly.RAST.CDS.304 and bin35.fa_assembly.RAST.CDS.299 and bin35.fa_assembly.RAST.CDS.880_mRNA and bin35.fa_assembly.RAST.CDS.880.
Subsystem: Murein Biosynthesis

- ATP + BIOT => PPi + Biotinyl-5-AMP in the cytosol. Biotin:CoA ligase (AMP-forming) (EC 6.3.4.10, 6.3.4.9, 6.3.4.15, 6.3.4.11, 6.2.1.11), encoded by bin35.fa_assembly.RAST.CDS.478.
- Biotinyl-5-AMP + Apo-[carboxylase] <=> AMP + H+ + Holo-[carboxylase] in the cytosol. Biotinyl-5'-AMP:apo-[carboxylase] ligase (AMP-forming) (EC 6.3.4.9, 6.3.4.15, 6.3.4.11, 6.3.4.10), encoded by bin35.fa_assembly.RAST.CDS.478.
Subsystem: Biotin metabolism

- O2 + H2O2 => 2 H+ + 2 O2- in the cytosol. Superoxide:superoxide oxidoreductase (EC 1.15.1.1), encoded by bin35.fa_assembly.RAST.CDS.1173_mRNA and bin35.fa_assembly.RAST.CDS.1173.
Subsystem: superoxide radicals degradation

- 5 H+ + Succinyl-CoA + 3-Oxoadipate <=> Succinate + 3-Oxoadipyl-CoA in the cytosol. Succinyl-CoA:3-oxoadipate CoA-transferase (EC 2.8.3.6), encoded by bin35.fa_assembly.RAST.CDS.2376_mRNA and bin35.fa_assembly.RAST.CDS.2376.
Subsystem: Benzoate degradation

- Acetate + Butyryl-CoA => Acetyl-CoA + Butyrate in the cytosol. Butanoyl-CoA:acetate CoA-transferase (EC 2.8.3.8), encoded by bin35.fa_assembly.RAST.CDS.2375 and bin35.fa_assembly.RAST.CDS.2406_mRNA and bin35.fa_assembly.RAST.CDS.2406 and bin35.fa_assembly.RAST.CDS.2375_mRNA.
- ATP + CoA + Acetoacetate => PPi + AMP + H+ + Acetoacetyl-CoA in the cytosol. Acetoacetate:CoA ligase (AMP-forming) (EC 6.2.1.16), encoded by bin35.fa_assembly.RAST.CDS.600_mRNA and bin35.fa_assembly.RAST.CDS.585_mRNA and bin35.fa_assembly.RAST.CDS.585 and bin35.fa_assembly.RAST.CDS.600.
Subsystem: Butanoate metabolism

- Isopentenyldiphosphate + Farnesyldiphosphate => PPi + H+ + trans,trans,cis-Geranylgeranyl diphosphate in the cytosol. Farnesyl diphosphate:Isopentenyl diphosphate farnesyl cistransferase (EC 2.5.1.-), encoded by bin35.fa_assembly.RAST.CDS.7_mRNA and bin35.fa_assembly.RAST.CDS.7.
Subsystem: rubber biosynthesis

- H2O + 3-phosphoadenylylsulfate => Phosphate + APS in the cytosol. 3'-Phospho-5'-adenylyl sulfate 3'-phosphohydrolase (EC 3.1.3.7), encoded by bin35.fa_assembly.RAST.CDS.801 and bin35.fa_assembly.RAST.CDS.801_mRNA.
- 3-phosphoadenylylsulfate + trdrd => Adenosine 3-5-bisphosphate + H+ + Sulfite + trdox in the cytosol. adenosine 3',5'-bisphosphate,sulfite:oxidized-thioredoxin oxidoreductase (3'-phosphoadenosine-5'-phosphosulfate -forming) (EC 1.8.4.8), encoded by bin35.fa_assembly.RAST.CDS.35 and bin35.fa_assembly.RAST.CDS.1445.
Subsystem: Sulfur metabolism

- H2O + Cys-Gly <=> Glycine + L-Cysteine in the cytosol. L-cysteinylglycine dipeptidase (EC 3.4.11.2, 3.4.13.-, 3.4.11.1, 3.4.13.18, 3.4.11.23), encoded by bin35.fa_assembly.RAST.CDS.1525_mRNA and bin35.fa_assembly.RAST.CDS.1525.
Subsystem: Glutathione metabolism

- NAD + 6-Phospho-D-gluconate => NADH + CO2 + D-Ribulose5-phosphate in the cytosol. rxn11040 (EC 1.1.1.343, 1.1.1.44), encoded by bin35.fa_assembly.RAST.CDS.686 and bin35.fa_assembly.RAST.CDS.686_mRNA.
Subsystem: heterolactic fermentation

- L-Alanine <=> D-Alanine in the cytosol. alanine racemase (EC 5.1.1.1), encoded by (bin35.fa_assembly.RAST.CDS.538 and bin35.fa_assembly.RAST.CDS.538_mRNA) or (bin35.fa_assembly.RAST.CDS.1310_mRNA and bin35.fa_assembly.RAST.CDS.1310 and bin35.fa_assembly.RAST.CDS.1841 and bin35.fa_assembly.RAST.CDS.1841_mRNA).
- ATP + 2 D-Alanine => ADP + Phosphate + H+ + Ala-Ala in the cytosol. D-AlanineD-Alanine ligase (ADP-forming) (EC 6.3.2.4), encoded by bin35.fa_assembly.RAST.CDS.2012_mRNA and bin35.fa_assembly.RAST.CDS.2012.
Subsystem: D-Alanine metabolism

- ATP + Thiamin => AMP + TPP + H+ in the cytosol. ATP:thiamine diphosphotransferase (EC 2.7.6.2), encoded by bin35.fa_assembly.RAST.CDS.1340_mRNA and bin35.fa_assembly.RAST.CDS.1340.
- Pyruvate + H+ + Glyceraldehyde3-phosphate => CO2 + 1-deoxy-D-xylulose5-phosphate in the cytosol. 1-Deoxy-D-xylulose-5-phosphate pyruvate-lyase (carboxylating) (EC 2.2.1.7), encoded by bin35.fa_assembly.RAST.CDS.1633_mRNA and bin35.fa_assembly.RAST.CDS.1633.
Subsystem: Thiamine metabolism

- D-Lactate + Ubiquinone-8 => Pyruvate + Ubiquinol-8 in the cytosol. D-lactate dehydrogenase (EC 1.1.-.-, 1.1.5.-, 1.1.2.4), encoded by bin35.fa_assembly.RAST.CDS.1825 and bin35.fa_assembly.RAST.CDS.623_mRNA and bin35.fa_assembly.RAST.CDS.623 and bin35.fa_assembly.RAST.CDS.1825_mRNA.
Subsystem: superpathway of methylglyoxal degradation

- Phosphate [cytosol] + H+ [cytosol] => Phosphate [extracellular space] + H+ [extracellular space]. Inorganic phosphate transporter (EC 2.A.20.-.-), encoded by bin35.fa_assembly.RAST.CDS.1470 and bin35.fa_assembly.RAST.CDS.1470_mRNA.
- CO2 [extracellular space] <=> CO2 [cytosol]. CO2 transporter via diffusion, no gene assigned.
Subsystem: Transport, Peroxisomal

- Succinyl-CoA + Acetoacetate <=> Succinate + Acetoacetyl-CoA in the cytosol. succinyl-CoA:acetoacetate CoA-transferase (EC 2.8.3.5), encoded by bin35.fa_assembly.RAST.CDS.2376_mRNA and bin35.fa_assembly.RAST.CDS.2376.
Subsystem: Synthesis and degradation of ketone bodies

- H2O + Ala-Ala <=> 2 D-Alanine in the cytosol. D-Ala-D-Ala dipeptidase (EC 3.4.17.14, 3.4.13.22), encoded by bin35.fa_assembly.RAST.CDS.2140 and bin35.fa_assembly.RAST.CDS.2140_mRNA.
Subsystem: vancomycin resistance I

- NAD + CoA + ACTN <=> NADH + Acetyl-CoA + H+ + Acetaldehyde in the cytosol. acetyl-CoA:acetoin O-acetyltransferase (EC 2.3.1.190), encoded by bin35.fa_assembly.RAST.CDS.2290 and bin35.fa_assembly.RAST.CDS.278.
Subsystem: acetoin degradation

- Isopentenyldiphosphate + Geranylgeranyl diphosphate => PPi + H+ + pendp in the cytosol. geranylgeranyl-diphosphate:isopentenyl-diphosphate transtransferase (EC 2.5.1.81), encoded by bin35.fa_assembly.RAST.CDS.336 and bin35.fa_assembly.RAST.CDS.336_mRNA.
Subsystem: ophiobolin F biosynthesis

- Isopentenyldiphosphate + pendp => PPi + H+ + all-trans-Hexaprenyl diphosphate in the cytosol. PPTT (EC 2.5.1.33, 2.5.1.-), encoded by bin35.fa_assembly.RAST.CDS.336 and bin35.fa_assembly.RAST.CDS.336_mRNA.
Subsystem: Quinone Biosynthesis

- ATP + Glycerol => ADP + H+ + Glycerol-3-phosphate in the cytosol. ATP:glycerol 3-phosphotransferase (EC 2.7.1.30), encoded by bin35.fa_assembly.RAST.CDS.603 and bin35.fa_assembly.RAST.CDS.1215_mRNA and bin35.fa_assembly.RAST.CDS.1215 and bin35.fa_assembly.RAST.CDS.603_mRNA.
- NAD + Glycerol <=> NADH + H+ + D-Glyceraldehyde in the cytosol. Glycerol:NAD+ oxidoreductase (EC 1.1.1.1, 1.1.1.-, 1.1.1.21, 1.1.1.72), encoded by bin35.fa_assembly.RAST.CDS.412_mRNA and bin35.fa_assembly.RAST.CDS.412.
Subsystem: Glycerolipid metabolism

- ATP + CoA + ocdca => PPi + AMP + H+ + strcoa in the cytosol. acyl-coenzyme A ligase (EC 6.2.1.3), encoded by bin35.fa_assembly.RAST.CDS.600_mRNA and bin35.fa_assembly.RAST.CDS.585_mRNA and bin35.fa_assembly.RAST.CDS.585 and bin35.fa_assembly.RAST.CDS.600.
- ATP + CoA + Myristic acid => PPi + AMP + H+ + Myristoyl-CoA in the cytosol. acyl-coenzyme A ligase (EC 6.2.1.3), encoded by bin35.fa_assembly.RAST.CDS.600_mRNA and bin35.fa_assembly.RAST.CDS.585_mRNA and bin35.fa_assembly.RAST.CDS.585 and bin35.fa_assembly.RAST.CDS.600.
Subsystem: long-chain fatty acid activation

- H+ [extracellular space] + Uracil [extracellular space] <=> H+ [cytosol] + Uracil [cytosol]. Uracil permease (EC 2.A.40.-.-), encoded by bin35.fa_assembly.RAST.CDS.813 and bin35.fa_assembly.RAST.CDS.813_mRNA.
Subsystem: Transport, periplasmatic

- H2O + 4-Nitrophenyl phosphate => Phosphate + PNP in the cytosol. 4-Nitrophenyl phosphate phosphohydrolase (EC 3.1.3.2, 3.1.3.1, 3.1.3.41), encoded by bin35.fa_assembly.RAST.CDS.1511 and bin35.fa_assembly.RAST.CDS.1511_mRNA.
Subsystem: Aminobenzoate degradation

- ATP + Decanoate + ACP => PPi + AMP + H+ + Decanoyl-ACP in the cytosol. acyl-[acyl-carrier-protein] synthetase  (n-C10:0) (EC 6.2.1.20), encoded by bin35.fa_assembly.RAST.CDS.1626_mRNA and bin35.fa_assembly.RAST.CDS.1626.
Subsystem: 9-decynoate biosynthesis

- ATP + Sedoheptulose7-phosphate => ADP + H+ + Sedoheptulose 1,7-bisphosphate in the cytosol. ATP:Sedoheptulose 7-phosphate 1-phosphotransferase (EC 2.7.1.11), encoded by bin35.fa_assembly.RAST.CDS.2042_mRNA and bin35.fa_assembly.RAST.CDS.2077_mRNA and bin35.fa_assembly.RAST.CDS.2042 and bin35.fa_assembly.RAST.CDS.2077.
Subsystem: sedoheptulose bisphosphate bypass

- 2-Oxoglutarate + dTDP-4-amino-4,6-dideoxy-D-galactose <=> L-Glutamate + dTDP-4-oxo-6-deoxy-D-glucose in the cytosol. dTDP-4-amino-4,6-dideoxy-D-galactose:2-oxoglutarate aminotransferase (EC 2.6.1.-, 2.6.1.59, 2.6.1.33), encoded by bin35.fa_assembly.RAST.CDS.568_mRNA and bin35.fa_assembly.RAST.CDS.567_mRNA and bin35.fa_assembly.RAST.CDS.567 and bin35.fa_assembly.RAST.CDS.568.
Subsystem: enterobacterial common antigen biosynthesis

- ATP + CoA + octadecenoate => PPi + AMP + Octadecenoyl-CoA in the cytosol. fatty-acid--CoA ligase (octadecenoate), encoded by bin35.fa_assembly.RAST.CDS.600_mRNA and bin35.fa_assembly.RAST.CDS.585_mRNA and bin35.fa_assembly.RAST.CDS.585 and bin35.fa_assembly.RAST.CDS.600.
Subsystem: Fatty acid activation

- H2O + TTP => PPi + 2 H+ + dTMP in the cytosol. Nucleoside triphosphate pyrophosphorylase (dttp) (EC 3.6.1.-), encoded by bin35.fa_assembly.RAST.CDS.2138_mRNA and bin35.fa_assembly.RAST.CDS.2138.
- H2O + ATP + H+ => NH3 + ITP in the cytosol. ATP aminohydrolase (EC 3.5.4.18), no gene assigned.
Subsystem: Nucleotide Salvage Pathway

- H2O + H+ + 5-Methylthioadenosine <=> NH3 + 5'-Deoxy-5'-methylthioinosine in the cytosol. S-methyl-5'-thioadenosine amidohydrolase (EC 3.5.4.31), encoded by bin35.fa_assembly.RAST.CDS.945 or bin35.fa_assembly.RAST.CDS.945.
Subsystem: S-methyl-5'-thioadenosine degradation III

- H+ + Methanol + Co(I)FeSP => H2O + METHYL-MTAC in the cytosol. methanol-corrinoid protein Co-methyltransferase (EC 2.1.1.90), encoded by bin35.fa_assembly.RAST.CDS.564 and bin35.fa_assembly.RAST.CDS.564_mRNA.
Subsystem: methanogenesis from methanol

- NADP + (2R)-2,3-dihydroxy-3-methylbutanoate <=> NADPH + H+ + (2S)-2-hydroxy-2-methyl-3-oxobutanoate in the cytosol. (R)-2,3-Dihydroxy-3-methylbutanoate:NADP+ oxidoreductase (isomerizing) (EC 1.1.1.86), encoded by bin35.fa_assembly.RAST.CDS.1203_mRNA and bin35.fa_assembly.RAST.CDS.1203.
Subsystem: superpathway of branched chain amino acid biosynthesis

- H2O [cytosol] + ATP [cytosol] + tungstate [extracellular space] => ADP [cytosol] + Phosphate [cytosol] + H+ [cytosol] + tungstate [cytosol]. tungstate transport via ABC system (periplasm) (EC 7.3.2.g), encoded by bin35.fa_assembly.RAST.CDS.235_mRNA and bin35.fa_assembly.RAST.CDS.513 and bin35.fa_assembly.RAST.CDS.513_mRNA and bin35.fa_assembly.RAST.CDS.235.
Subsystem: bis(tungstenpterin) cofactor biosynthesis

- ADP [cytosol] + Phosphate [cytosol] + 4 H+ [extracellular space] <=> H2O [cytosol] + ATP [cytosol] + 3 H+ [cytosol]. F(1)-ATPase (EC 7.1.2.2, 3.6.3.14), encoded by bin35.fa_assembly.RAST.CDS.193 and bin35.fa_assembly.RAST.CDS.1346_mRNA and bin35.fa_assembly.RAST.CDS.2446 and bin35.fa_assembly.RAST.CDS.2445 and bin35.fa_assembly.RAST.CDS.1346 and bin35.fa_assembly.RAST.CDS.2444_mRNA and bin35.fa_assembly.RAST.CDS.2446_mRNA and bin35.fa_assembly.RAST.CDS.194_mRNA and bin35.fa_assembly.RAST.CDS.193_mRNA and bin35.fa_assembly.RAST.CDS.2445_mRNA and bin35.fa_assembly.RAST.CDS.194 and bin35.fa_assembly.RAST.CDS.1347_mRNA and bin35.fa_assembly.RAST.CDS.1347 and bin35.fa_assembly.RAST.CDS.2444.
Subsystem: ATP biosynthesis

- alpha-L-Rhamnose <=> beta-L-Rhamnose in the cytosol. RXN0-5306 (EC 5.1.3.32, 5.1.3.-), encoded by bin35.fa_assembly.RAST.CDS.933 and bin35.fa_assembly.RAST.CDS.933_mRNA.
- 6-deoxy-alpha-L-galactopyranose <=> 6-deoxy-beta-L-galactopyranose in the cytosol. RXN0-5298 (EC 5.1.3.29, 5.1.3.-), encoded by bin35.fa_assembly.RAST.CDS.2208_mRNA and bin35.fa_assembly.RAST.CDS.2208.
Subsystem: superpathway of fucose and rhamnose degradation

- H2O + 1-Hydroxy-2-methyl-2-butenyl 4-diphosphate + Oxidized-flavodoxins <=> 2 H+ + 2-C-methyl-D-erythritol2-4-cyclodiphosphate + Reduced-flavodoxins in the cytosol. [c0] (EC 1.17.7.3), encoded by bin35.fa_assembly.RAST.CDS.3 and bin35.fa_assembly.RAST.CDS.713_mRNA and bin35.fa_assembly.RAST.CDS.713 and bin35.fa_assembly.RAST.CDS.3_mRNA.
Subsystem: methylerythritol phosphate pathway I

- Co2+ [cytosol] <=> Co2+ [extracellular space]. cobalt (Co+2) transport via diffusion (extracellular to periplasm), encoded by bin35.fa_assembly.RAST.CDS.1758 and bin35.fa_assembly.RAST.CDS.1758_mRNA.
- H2S2O3 [cytosol] <=> H2S2O3 [extracellular space]. thiosulfate transport via diffusion (extracellular to periplasm), no gene assigned.
Subsystem: Transport, Outer Membrane Porin

- NADP + Red-Thioredoxin <=> NADPH + H+ + Ox-Thioredoxin in the cytosol. NADPH-thioredoxin reductase (EC 1.8.1.9), encoded by bin35.fa_assembly.RAST.CDS.2390_mRNA and bin35.fa_assembly.RAST.CDS.18_mRNA and bin35.fa_assembly.RAST.CDS.1922_mRNA and bin35.fa_assembly.RAST.CDS.2390 and bin35.fa_assembly.RAST.CDS.18 and bin35.fa_assembly.RAST.CDS.1922.
Subsystem: thioredoxin pathway

- C15812 + Adenylated-ThiS-Proteins + 2 Reducedferredoxin => AMP + Sulfur-Carrier-Proteins-ThiI + C-terminal Gly-NH-CH(2)-C(O)SH residue + 2 Oxidizedferredoxin in the cytosol. [c0], encoded by bin35.fa_assembly.RAST.CDS.2413 and bin35.fa_assembly.RAST.CDS.2413_mRNA.
Subsystem: thiazole biosynthesis I (facultative anaerobic bacteria)

- Phosphate + Maltotetraose <=> Glucose-1-phosphate + Amylotriose in the cytosol. maltodextrin phosphorylase (EC 2.4.1.1), encoded by bin35.fa_assembly.RAST.CDS.196_mRNA and bin35.fa_assembly.RAST.CDS.196 and bin35.fa_assembly.RAST.CDS.1280_mRNA and bin35.fa_assembly.RAST.CDS.1280.
Subsystem: glycogen degradation I

- L-Cysteine + Sulfur-Carrier-Proteins-ThiI => L-Alanine + C15812 in the cytosol. cysteine:[ThiI sulfur-carrier protein]-L-cysteine sulfurtransferase desulfurase, encoded by bin35.fa_assembly.RAST.CDS.1811 and bin35.fa_assembly.RAST.CDS.1416_mRNA and bin35.fa_assembly.RAST.CDS.1811_mRNA and bin35.fa_assembly.RAST.CDS.1416.
Subsystem: thiazole component of thiamine diphosphate biosynthesis I

- 2-Amino-3-carboxymuconate semialdehyde => H2O + Quinolinate in the cytosol. rxn02989, no gene assigned.
Subsystem: Tryptophan metabolism

- H+ + L-2-Amino-acetoacetate => CO2 + Aminoacetone in the cytosol. L-2-amino-3-oxobutanoate decarboxylation (spontaneous), no gene assigned.
Subsystem: aminopropanol phosphate biosynthesis II

- H2O2 + 2-Oxo-6-aminocaproate => H2O + CO2 + 5-Aminopentanoate in the cytosol. RXN-8243, no gene assigned.
Subsystem: L-lysine degradation VII

- D-Ribulose5-phosphate => D-Arabinose5-phosphate in the cytosol. D-arabinose-5-phosphate aldose-ketose-isomerase (EC 5.3.1.13), no gene assigned.
Subsystem: superpathway of (Kdo)2-lipid A biosynthesis

- Hexadecenoyl-CoA => (2E)-Hexadecenoyl-CoA + H+ in the cytosol. hexadecenoyl-coa cis-trans isomerization (EC 5.3.3.8), no gene assigned.
Subsystem: Fatty acid oxidation

- NAD [cytosol] + 2.8 H+ [extracellular space] + 2-Demethylmenaquinol 8 [cytosol] => NADH [cytosol] + 3.8 H+ [cytosol] + 2-Demethylmenaquinone 8 [cytosol]. NADH dehydrogenase (demethylmenaquinone-8 & 2.8 protons) (EC 1.6.5.3), no gene assigned.
Subsystem: Oxidative Phosphorylation

- 7 NADH + PPi + AMP + 8 Acetyl-CoA + 2 H+ + 6 FADH2 => 7 H2O + ATP + 7 NAD + 8 CoA + 6 FAD + hexadecenoate in the cytosol. Fatty acid oxidation (n-C16:1), no gene assigned.
- 2 NADPH + 3 H+ + Malonyl-CoA + Palmitate => H2O + 2 NADP + CoA + CO2 + ocdca in the cytosol. fatty acid synthase (n-C18:0), no gene assigned.
Subsystem: Fatty Acid Metabolism

- AMP + Triphosphate => ADP + PPi in the cytosol. adenylate kinase (Inorganic triphosphate), no gene assigned.
Subsystem: Nucleotide Metabolism